Achromobacter xylosoxidans GCA_001276035.1 (cristalzucsd/Achromobacter_xylosoxidans): Murein Recycling
Organism: Achromobacter xylosoxidans
31 reactions and 24 genes.
The model file names no subsystems; reactions are grouped by the subsystem or pathway that their identifiers have in BiGG, VMH, KEGG or MetaCyc, so a group may be only a fragment of its pathway.

1. Murein D,D-endopeptidase (murein5px4p) (periplasm)
   H2O + Two disacharide linked murein units, pentapeptide crosslinked tetrapeptide (A2pm->D-ala) (middle of chain) → Two linked disacharide pentapeptide and tetrapeptide murein units (uncrosslinked, middle of chain)  (periplasm)
   Genes: G_KOQ36865__46__1 or G_KOQ53439__46__1 or G_KOQ37129__46__1 or G_KOQ41154__46__1

2. Murein D,D-endopeptidase (murein4px4px4p) (periplasm)
   H2O + Three disacharide linked murein units (tetrapeptide crosslinked tetrapeptide (A2pm->D-ala) & tetrapeptide corsslinked tetrapeptide (A2pm->D-ala)) (middle of chain) → Three disacharide linked murein units (tetrapeptide crosslinked tetrapeptide (A2pm->D-ala), one uncrosslinked tetrapaptide) (middle of chain)  (periplasm)
   Genes: G_KOQ36865__46__1 or G_KOQ53439__46__1 or G_KOQ37129__46__1 or G_KOQ41154__46__1

3. Murein lytic transglycosylase (murein4px4p4p) (periplasm)
   Three disacharide linked murein units (tetrapeptide crosslinked tetrapeptide (A2pm->D-ala), one uncrosslinked tetrapaptide) (middle of chain) → N-Acetyl-D-glucosamine(anhydrous)N-Acetylmuramyl-tetrapeptide + Two disacharide linked murein units, tetrapeptide corsslinked tetrapeptide (A2pm->D-ala) (middle of chain)  (periplasm)
   Genes: G_KOQ53823__46__1 or G_KOQ54534__46__1 or G_KOQ38473__46__1 or G_KOQ47852__46__1

4. GlcNAc-anhMurNAc tetrapeptide transport in via proton symport (periplasm)
   H+ [periplasm] + N-Acetyl-D-glucosamine(anhydrous)N-Acetylmuramyl-tetrapeptide [periplasm] → H+ [cytoplasm] + N-Acetyl-D-glucosamine(anhydrous)N-Acetylmuramyl-tetrapeptide [cytoplasm]
   Genes: G_KOQ50342__46__1

5. N-Acetyl-D-glucosamine(anhydrous)N-Acetylmuramyl-tetrapeptide L,D-carboxypeptidase
   N-Acetyl-D-glucosamine(anhydrous)N-Acetylmuramyl-tetrapeptide + H2O → N-Acetyl-D-glucosamine(anhydrous)N-Acetylmuramyl-tripeptide + D-Alanine  (cytoplasm)
   Genes: G_KOQ39770__46__1

6. N-Acetyl-D-glucosamine(anhydrous)N-Acetylmuramyl-tripeptide beta -1,4-N-acetylglucosaminidase
   N-Acetyl-D-glucosamine(anhydrous)N-Acetylmuramyl-tripeptide + H2O → 1,6-anhydrous-N-Acetylmuramyl-tripeptide + N-Acetyl-D-glucosamine  (cytoplasm)
   Genes: G_KOQ37440__46__1

7. Anhydrous-N-Acetylmuramyl-tripeptide amidase
   1,6-anhydrous-N-Acetylmuramyl-tripeptide + H2O → 1,6-anhydrous-N-Acetylmuramate + L-alanine-D-glutamate-meso-2,6-diaminoheptanedioate  (cytoplasm)
   Genes: G_KOQ53314__46__1

8. UDP-N-acetylmuramate:L-alanyl-gamma-D-glutamyl-meso-diaminopimelate ligase
   UDP-N-acetylmuramate + ATP + L-alanine-D-glutamate-meso-2,6-diaminoheptanedioate → H+ + ADP + Phosphate + UDP-N-acetylmuramoyl-L-alanyl-D-gamma-glutamyl-meso-2,6-diaminopimelate  (cytoplasm)
   Genes: G_KOQ38415__46__1

9. L-alanyl-gamma-D-glutamyl-meso-diaminopimelate hydrolase
   H2O + L-alanine-D-glutamate-meso-2,6-diaminoheptanedioate → Meso-2,6-Diaminoheptanedioate + L-alanine-D-glutamate  (cytoplasm)
   Genes: G_KOQ50913__46__1

10. N-Acetyl-D-glucosamine(anhydrous)N-Acetylmuramyl-tripeptide amidase
   N-Acetyl-D-glucosamine(anhydrous)N-Acetylmuramyl-tripeptide + H2O → N-Acetyl-D-glucosamine(anhydrous)N-Acetylmuramic acid + L-alanine-D-glutamate-meso-2,6-diaminoheptanedioate  (cytoplasm)
   Genes: G_KOQ53314__46__1

11. N-Acetyl-D-glucosamine(anhydrous)N-Acetylmuramyl beta -1,4-N-acetylglucosaminidase
   N-Acetyl-D-glucosamine(anhydrous)N-Acetylmuramic acid + H2O → N-Acetyl-D-glucosamine + 1,6-anhydrous-N-Acetylmuramate  (cytoplasm)
   Genes: G_KOQ37440__46__1

12. N-Acetyl-D-glucosamine(anhydrous)N-Acetylmuramyl-tetrapeptide beta -1,4-N-acetylglucosaminidase
   N-Acetyl-D-glucosamine(anhydrous)N-Acetylmuramyl-tetrapeptide + H2O → N-Acetyl-D-glucosamine + 1,6-anhydrous-N-Acetylmuramyl-tetrapeptide  (cytoplasm)
   Genes: G_KOQ37440__46__1

13. Anhydrous-N-Acetylmuramyl-tetrapeptide L,D-carboxypeptidase
   1,6-anhydrous-N-Acetylmuramyl-tetrapeptide + H2O → 1,6-anhydrous-N-Acetylmuramyl-tripeptide + D-Alanine  (cytoplasm)
   Genes: G_KOQ39770__46__1

14. Anhydrous-N-Acetylmuramyl-tetrapeptide amidase
   1,6-anhydrous-N-Acetylmuramyl-tetrapeptide + H2O → L-alanine-D-glutamate-meso-2,6-diaminoheptanedioate-D-alanine + 1,6-anhydrous-N-Acetylmuramate  (cytoplasm)
   Genes: G_KOQ53314__46__1

15. Tetrapeptide L,D-carboxypeptidase
   L-alanine-D-glutamate-meso-2,6-diaminoheptanedioate-D-alanine + H2O → D-Alanine + L-alanine-D-glutamate-meso-2,6-diaminoheptanedioate  (cytoplasm)
   Genes: G_KOQ39770__46__1

16. UDP-N-acetylmuramate:L-alanyl-gamma-D-glutamyl-meso-diaminopimelate-D-alanine ligase
   UDP-N-acetylmuramate + ATP + L-alanine-D-glutamate-meso-2,6-diaminoheptanedioate-D-alanine → H+ + ADP + Phosphate + UDP-N-acetylmuramoyl-L-alanyl-D-gamma-glutamyl-meso-2,6-diaminopimelate-D-alanine  (cytoplasm)
   Genes: G_KOQ38415__46__1

17. UDP-N-acetylmuramoyl-L-alanyl-D-gamma-glutamyl-meso-2,6-diaminopimelate-D-alanine L,D-carboxypeptidase
   UDP-N-acetylmuramoyl-L-alanyl-D-gamma-glutamyl-meso-2,6-diaminopimelate-D-alanine + H2O → UDP-N-acetylmuramoyl-L-alanyl-D-gamma-glutamyl-meso-2,6-diaminopimelate + D-Alanine  (cytoplasm)
   Genes: G_KOQ39770__46__1

18. N-Acetyl-D-glucosamine(anhydrous)N-Acetylmuramyl-tetrapeptide amidase
   N-Acetyl-D-glucosamine(anhydrous)N-Acetylmuramyl-tetrapeptide + H2O → L-alanine-D-glutamate-meso-2,6-diaminoheptanedioate-D-alanine + N-Acetyl-D-glucosamine(anhydrous)N-Acetylmuramic acid  (cytoplasm)
   Genes: G_KOQ53314__46__1

19. N-Acetyl-D-glucosamine(anhydrous)N-Acetylmuramyl-tetrapeptide amidase (periplasm)
   H2O + N-Acetyl-D-glucosamine(anhydrous)N-Acetylmuramyl-tetrapeptide → L-alanine-D-glutamate-meso-2,6-diaminoheptanedioate-D-alanine + N-Acetyl-D-glucosamine(anhydrous)N-Acetylmuramic acid  (periplasm)
   Genes: G_KOQ48866__46__1 or G_KOQ51054__46__1 or G_KOQ48097__46__1

20. Tetrapeptide L,D-carboxypeptidase (periplasm)
   H2O + L-alanine-D-glutamate-meso-2,6-diaminoheptanedioate-D-alanine → L-alanine-D-glutamate-meso-2,6-diaminoheptanedioate + D-Alanine  (periplasm)
   Genes: G_KOQ37129__46__1

21. Tripeptide (LalaDgluMdap) transport via ABC system (periplasm)
   L-alanine-D-glutamate-meso-2,6-diaminoheptanedioate [periplasm] + ATP [cytoplasm] + H2O [cytoplasm] → H+ [cytoplasm] + ADP [cytoplasm] + Phosphate [cytoplasm] + L-alanine-D-glutamate-meso-2,6-diaminoheptanedioate [cytoplasm]
   Genes: (G_KOQ47824__46__1 and G_KOQ36087__46__1) or G_KOQ37211__46__1 or (G_KOQ36088__46__1 and G_KOQ53389__46__1 and G_KOQ51527__46__1)

22. GlcNAc-anhMurNAc transport in via proton symport (periplasm)
   H+ [periplasm] + N-Acetyl-D-glucosamine(anhydrous)N-Acetylmuramic acid [periplasm] → H+ [cytoplasm] + N-Acetyl-D-glucosamine(anhydrous)N-Acetylmuramic acid [cytoplasm]
   Genes: G_KOQ50342__46__1

23. N-Acetyl-D-glucosamine(anhydrous)N-Acetylmuramyl-tetrapeptide L,D-carboxypeptidase (periplasmic)
   H2O + N-Acetyl-D-glucosamine(anhydrous)N-Acetylmuramyl-tetrapeptide → N-Acetyl-D-glucosamine(anhydrous)N-Acetylmuramyl-tripeptide + D-Alanine  (periplasm)
   Genes: G_KOQ37129__46__1

24. GlcNAc-anhMurNAc tripeptide transport in via proton symport (periplasm)
   H+ [periplasm] + N-Acetyl-D-glucosamine(anhydrous)N-Acetylmuramyl-tripeptide [periplasm] → H+ [cytoplasm] + N-Acetyl-D-glucosamine(anhydrous)N-Acetylmuramyl-tripeptide [cytoplasm]
   Genes: G_KOQ50342__46__1

25. N-Acetyl-D-glucosamine(anhydrous)N-Acetylmuramyl-tripeptide amidase (periplasm)
   H2O + N-Acetyl-D-glucosamine(anhydrous)N-Acetylmuramyl-tripeptide → L-alanine-D-glutamate-meso-2,6-diaminoheptanedioate + N-Acetyl-D-glucosamine(anhydrous)N-Acetylmuramic acid  (periplasm)
   Genes: G_KOQ48866__46__1 or G_KOQ51054__46__1 or G_KOQ48097__46__1

26. Murein D,D-endopeptidase (murein4px4p) (periplasm)
   H2O + Two disacharide linked murein units, tetrapeptide corsslinked tetrapeptide (A2pm->D-ala) (middle of chain) → Two linked disacharide tetrapeptide murein units (uncrosslinked, middle of chain)  (periplasm)
   Genes: G_KOQ37129__46__1 or G_KOQ36865__46__1 or G_KOQ53439__46__1 or G_KOQ44195__46__1

27. Murein lytic transglycosylase (murein4p4p) (periplasm)
   Two linked disacharide tetrapeptide murein units (uncrosslinked, middle of chain) → 2 N-Acetyl-D-glucosamine(anhydrous)N-Acetylmuramyl-tetrapeptide  (periplasm)
   Genes: G_KOQ53823__46__1 or G_KOQ54534__46__1 or G_KOQ38473__46__1 or G_KOQ47852__46__1

28. Murein D,D-endopeptidase (murein3px4p) (periplasm)
   Two disacharide linked murein units, tripeptide crosslinked tetrapeptide (A2pm->D-ala) (middle of chain) + H2O → Two linked disacharide tetrapeptide and tripeptide murein units (uncrosslinked, middle of chain)  (periplasm)
   Genes: G_KOQ37129__46__1 or G_KOQ36865__46__1 or G_KOQ53439__46__1 or G_KOQ44195__46__1

29. Murein lytic transglycosylase (murein4p3p) (periplasm)
   Two linked disacharide tetrapeptide and tripeptide murein units (uncrosslinked, middle of chain) → N-Acetyl-D-glucosamine(anhydrous)N-Acetylmuramyl-tetrapeptide + N-Acetyl-D-glucosamine(anhydrous)N-Acetylmuramyl-tripeptide  (periplasm)
   Genes: G_KOQ53823__46__1 or G_KOQ54534__46__1 or G_KOQ38473__46__1 or G_KOQ47852__46__1

30. Murein L,D-endopeptidase (murein3px3p) (periplasm)
   H2O + Two disacharide linked murein units, tripeptide crosslinked tripeptide (A2pm->A2pm) (middle of chain) → Two linked disacharide tripeptide murein units (uncrosslinked, middle of chain)  (periplasm)
   Genes: G_KOQ36865__46__1 or G_KOQ37129__46__1

31. Murein lytic transglycosylase (murein3p3p) (periplasm)
   Two linked disacharide tripeptide murein units (uncrosslinked, middle of chain) → 2 N-Acetyl-D-glucosamine(anhydrous)N-Acetylmuramyl-tripeptide  (periplasm)
   Genes: G_KOQ53823__46__1 or G_KOQ54534__46__1 or G_KOQ38473__46__1 or G_KOQ47852__46__1

Genes: G_KOQ39770__46__1, G_KOQ47824__46__1, G_KOQ36087__46__1, G_KOQ37211__46__1, G_KOQ36088__46__1, G_KOQ53389__46__1, G_KOQ51527__46__1, G_KOQ50342__46__1, G_KOQ48866__46__1, G_KOQ51054__46__1, G_KOQ48097__46__1, G_KOQ37129__46__1, G_KOQ37440__46__1, G_KOQ53823__46__1, G_KOQ54534__46__1, G_KOQ38473__46__1, G_KOQ47852__46__1, G_KOQ36865__46__1, G_KOQ53439__46__1, G_KOQ41154__46__1, G_KOQ44195__46__1, G_KOQ38415__46__1, G_KOQ53314__46__1, G_KOQ50913__46__1